Glycolysis / Gluconeogenesis in an organism or community that the file does not name
Subsystem of Nmeningitidis (ParkinsonLab/Architect), a genome-scale metabolic model of an organism or community that the file does not name. It holds 22 reactions and 23 genes.

- 2-Phospho-D-glycerate; D-Glycerate 2-phosphate; 2-Phospho-(R)-glycerate <-> Phosphoenolpyruvate; Phosphoenolpyruvic acid; PEP + H2O; Water in the cytosol. 2-phospho-D-glycerate hydro-lyase (phosphoenolpyruvate-forming) (EC 4.2.1.11), encoded by AAF41661_pep_chromosome_ASM880v1_Chromosome_1301209_1302495_1_gene_NMB1285_transcript_AAF41661_gene_biotype_protein_coding_transcript_biotype_protein_coding_gene_symbol_eno_description_enolase.
- ATP; Adenosine 5'-triphosphate + Pyruvate; Pyruvic acid; 2-Oxopropanoate; 2-Oxopropanoic acid; Pyroracemic acid + H2O; Water -> AMP; Adenosine 5'-monophosphate; Adenylic acid; Adenylate; 5'-AMP; 5'-Adenylic acid; 5'-Adenosine monophosphate; Adenosine 5'-phosphate + Phosphoenolpyruvate; Phosphoenolpyruvic acid; PEP + Orthophosphate; Phosphate; Phosphoric acid; Orthophosphoric acid in the cytosol. ATP:pyruvate,water phosphotransferase (EC 2.7.9.2), encoded by AAF41044_pep_chromosome_ASM880v1_Chromosome_649093_651477__1_gene_NMB0618_transcript_AAF41044_gene_biotype_protein_coding_transcript_biotype_protein_coding_gene_symbol_ppsA_description_phosphoenolpyruvate_synthase.
- D-Glyceraldehyde 3-phosphate; (2R)-2-Hydroxy-3-(phosphonooxy)-propanal; Glyceraldehyde 3-phosphate + Orthophosphate; Phosphate; Phosphoric acid; Orthophosphoric acid + NAD+; NAD; Nicotinamide adenine dinucleotide; DPN; Diphosphopyridine nucleotide; Nadide; beta-NAD+ <-> 3-Phospho-D-glyceroyl phosphate; 1,3-Bisphospho-D-glycerate; (R)-2-Hydroxy-3-(phosphonooxy)-1-monoanhydride with phosphoric propanoic acid; D-Glycerate 1,3-diphosphate + NADH; DPNH; Reduced nicotinamide adenine dinucleotide + H+; Hydron in the cytosol. D-glyceraldehyde-3-phosphate:NAD+ oxidoreductase (phosphorylating) (EC 1.2.1.12), encoded by AAF40664_pep_chromosome_ASM880v1_Chromosome_207302_208333__1_gene_NMB0207_transcript_AAF40664_gene_biotype_protein_coding_transcript_biotype_protein_coding_gene_symbol_gapA_1_description_glyceraldehyde_3_phosphate_dehydrogenase or AAF42467_pep_chromosome_ASM880v1_Chromosome_2268201_2269205__1_gene_NMB2159_transcript_AAF42467_gene_biotype_protein_coding_transcript_biotype_protein_coding_gene_symbol_gapA_2_description_glyceraldehyde_3_phosphate_dehydrogenase.
- Ethanol; Ethyl alcohol; Methylcarbinol + NAD+; NAD; Nicotinamide adenine dinucleotide; DPN; Diphosphopyridine nucleotide; Nadide; beta-NAD+ <-> Acetaldehyde; Ethanal + NADH; DPNH; Reduced nicotinamide adenine dinucleotide + H+; Hydron in the cytosol. ethanol:NAD+ oxidoreductase (EC 1.1.1.1), encoded by AAF41679_pep_chromosome_ASM880v1_Chromosome_1321440_1322576_1_gene_NMB1304_transcript_AAF41679_gene_biotype_protein_coding_transcript_biotype_protein_coding_description_alcohol_dehydrogenase__class_III or AAF40975_pep_chromosome_ASM880v1_Chromosome_570557_571603__1_gene_NMB0546_transcript_AAF40975_gene_biotype_protein_coding_transcript_biotype_protein_coding_gene_symbol_adhP_description_alcohol_dehydrogenase__propanol_preferring.
- Enzyme N6-(dihydrolipoyl)lysine; Dihydrolipoamide-E; [E2 protein]-N6-[(R)-dihydrolipoyl]-L-lysine; [Lipoyl-carrier protein E2]-N6-[(R)-dihydrolipoyl]-L-lysine + NAD+; NAD; Nicotinamide adenine dinucleotide; DPN; Diphosphopyridine nucleotide; Nadide; beta-NAD+ <-> Enzyme N6-(lipoyl)lysine; Lipoamide-E; [E2 protein]-N6-lipoyl-L-lysine; [Lipoyl-carrier protein E2]-N6-lipoyl-L-lysine + NADH; DPNH; Reduced nicotinamide adenine dinucleotide + H+; Hydron in the cytosol. enzyme N6-(dihydrolipoyl)lysine:NAD+ oxidoreductase (EC 1.8.1.4), encoded by AAF41363_pep_chromosome_ASM880v1_Chromosome_972139_973572_1_gene_NMB0957_transcript_AAF41363_gene_biotype_protein_coding_transcript_biotype_protein_coding_gene_symbol_lpdA1_description_2_oxoglutarate_dehydrogenase__E3_component__lipoamide_dehydrogenase or AAF41719_pep_chromosome_ASM880v1_Chromosome_1364173_1365957_1_gene_NMB1344_transcript_AAF41719_gene_biotype_protein_coding_transcript_biotype_protein_coding_gene_symbol_lpdA2_description_pyruvate_dehydrogenase__E3_component__lipoamide_dehydrogenase.
- 2-(alpha-Hydroxyethyl)thiamine diphosphate; 2-Hydroxyethyl-ThPP + Enzyme N6-(lipoyl)lysine; Lipoamide-E; [E2 protein]-N6-lipoyl-L-lysine; [Lipoyl-carrier protein E2]-N6-lipoyl-L-lysine <-> [Dihydrolipoyllysine-residue acetyltransferase] S-acetyldihydrolipoyllysine; S-Acetyldihydrolipoamide-E; Enzyme N6-(S-acetyldihydrolipoyl)lysine + Thiamin diphosphate; Thiamine diphosphate; Thiamin pyrophosphate; TPP; ThPP in the cytosol. 2-(alpha-Hydroxyethyl)thiamine diphosphate:lipoamide (EC 1.2.4.1), encoded by AAF41716_pep_chromosome_ASM880v1_Chromosome_1359205_1361868_1_gene_NMB1341_transcript_AAF41716_gene_biotype_protein_coding_transcript_biotype_protein_coding_gene_symbol_pdhA_description_pyruvate_dehydrogenase__E1_component.
- Pyruvate; Pyruvic acid; 2-Oxopropanoate; 2-Oxopropanoic acid; Pyroracemic acid + Thiamin diphosphate; Thiamine diphosphate; Thiamin pyrophosphate; TPP; ThPP <-> 2-(alpha-Hydroxyethyl)thiamine diphosphate; 2-Hydroxyethyl-ThPP + CO2; Carbon dioxide in the cytosol. pyruvate:thiamin diphosphate acetaldehydetransferase (decarboxylating) (EC 2.2.1.6, 1.2.4.1), encoded by AAF41716_pep_chromosome_ASM880v1_Chromosome_1359205_1361868_1_gene_NMB1341_transcript_AAF41716_gene_biotype_protein_coding_transcript_biotype_protein_coding_gene_symbol_pdhA_description_pyruvate_dehydrogenase__E1_component or AAF41929_pep_chromosome_ASM880v1_Chromosome_1637373_1637864__1_gene_NMB1576_transcript_AAF41929_gene_biotype_protein_coding_transcript_biotype_protein_coding_gene_symbol_ilvH_description_acetolactate_synthase_III__small_subunit or AAF41930_pep_chromosome_ASM880v1_Chromosome_1637875_1639602__1_gene_NMB1577_transcript_AAF41930_gene_biotype_protein_coding_transcript_biotype_protein_coding_gene_symbol_ilvI_description_acetolactate_synthase_III__large_subunit.
- Acetyl-CoA; Acetyl coenzyme A + Enzyme N6-(dihydrolipoyl)lysine; Dihydrolipoamide-E; [E2 protein]-N6-[(R)-dihydrolipoyl]-L-lysine; [Lipoyl-carrier protein E2]-N6-[(R)-dihydrolipoyl]-L-lysine <-> CoA; Coenzyme A; CoA-SH + [Dihydrolipoyllysine-residue acetyltransferase] S-acetyldihydrolipoyllysine; S-Acetyldihydrolipoamide-E; Enzyme N6-(S-acetyldihydrolipoyl)lysine in the cytosol. acetyl-CoA:enzyme N6-(dihydrolipoyl)lysine S-acetyltransferase (EC 2.3.1.12), encoded by AAF41717_pep_chromosome_ASM880v1_Chromosome_1362017_1363624_1_gene_NMB1342_transcript_AAF41717_gene_biotype_protein_coding_transcript_biotype_protein_coding_gene_symbol_aceF_description_pyruvate_dehydrogenase__E2_component__dihydrolipoamide_acetyltransferase.
- ATP; Adenosine 5'-triphosphate + 3-Phospho-D-glycerate; D-Glycerate 3-phosphate; 3-Phospho-(R)-glycerate; 3-Phosphoglycerate <-> ADP; Adenosine 5'-diphosphate + 3-Phospho-D-glyceroyl phosphate; 1,3-Bisphospho-D-glycerate; (R)-2-Hydroxy-3-(phosphonooxy)-1-monoanhydride with phosphoric propanoic acid; D-Glycerate 1,3-diphosphate in the cytosol. ATP:3-phospho-D-glycerate 1-phosphotransferase (EC 2.7.2.3), encoded by AAF40489_pep_chromosome_ASM880v1_Chromosome_6281_7492__1_gene_NMB0010_transcript_AAF40489_gene_biotype_protein_coding_transcript_biotype_protein_coding_gene_symbol_pgk_description_phosphoglycerate_kinase.
- ADP; Adenosine 5'-diphosphate + Phosphoenolpyruvate; Phosphoenolpyruvic acid; PEP -> ATP; Adenosine 5'-triphosphate + Pyruvate; Pyruvic acid; 2-Oxopropanoate; 2-Oxopropanoic acid; Pyroracemic acid in the cytosol. ATP:pyruvate 2-O-phosphotransferase (EC 2.7.1.40), encoded by AAF40552_pep_chromosome_ASM880v1_Chromosome_101492_102964__1_gene_NMB0089_transcript_AAF40552_gene_biotype_protein_coding_transcript_biotype_protein_coding_gene_symbol_pykA_description_pyruvate_kinase_II.
- ATP; Adenosine 5'-triphosphate + beta-D-Glucose; beta-D-Glucopyranose -> ADP; Adenosine 5'-diphosphate + beta-D-Glucose 6-phosphate in the cytosol. ATP:beta-D-glucose 6-phosphotransferase (EC 2.7.1.2), encoded by AAF41754_pep_chromosome_ASM880v1_Chromosome_1417557_1418543__1_gene_NMB1390_transcript_AAF41754_gene_biotype_protein_coding_transcript_biotype_protein_coding_gene_symbol_glk_description_glucokinase.
- alpha-D-Glucose 6-phosphate <-> beta-D-Glucose 6-phosphate in the cytosol. alpha-D-Glucose 6-phosphate ketol-isomerase (EC 5.3.1.9), encoded by AAF40777_pep_chromosome_ASM880v1_Chromosome_342515_344158_1_gene_NMB0334_transcript_AAF40777_gene_biotype_protein_coding_transcript_biotype_protein_coding_gene_symbol_pgi_1_description_glucose_6_phosphate_isomerase or AAF41752_pep_chromosome_ASM880v1_Chromosome_1414892_1416538__1_gene_NMB1388_transcript_AAF41752_gene_biotype_protein_coding_transcript_biotype_protein_coding_gene_symbol_pgi_2_description_glucose_6_phosphate_isomerase.
- beta-D-Glucose 6-phosphate <-> beta-D-Fructose 6-phosphate in the cytosol. beta-D-Glucose 6-phosphate ketol-isomerase (EC 5.3.1.9), encoded by AAF40777_pep_chromosome_ASM880v1_Chromosome_342515_344158_1_gene_NMB0334_transcript_AAF40777_gene_biotype_protein_coding_transcript_biotype_protein_coding_gene_symbol_pgi_1_description_glucose_6_phosphate_isomerase or AAF41752_pep_chromosome_ASM880v1_Chromosome_1414892_1416538__1_gene_NMB1388_transcript_AAF41752_gene_biotype_protein_coding_transcript_biotype_protein_coding_gene_symbol_pgi_2_description_glucose_6_phosphate_isomerase.
- alpha-D-Glucose 6-phosphate <-> beta-D-Fructose 6-phosphate in the cytosol. alpha-D-Glucose 6-phosphate ketol-isomerase (EC 5.3.1.9), encoded by AAF40777_pep_chromosome_ASM880v1_Chromosome_342515_344158_1_gene_NMB0334_transcript_AAF40777_gene_biotype_protein_coding_transcript_biotype_protein_coding_gene_symbol_pgi_1_description_glucose_6_phosphate_isomerase or AAF41752_pep_chromosome_ASM880v1_Chromosome_1414892_1416538__1_gene_NMB1388_transcript_AAF41752_gene_biotype_protein_coding_transcript_biotype_protein_coding_gene_symbol_pgi_2_description_glucose_6_phosphate_isomerase.
- beta-D-Fructose 1,6-bisphosphate + H2O; Water <-> beta-D-Fructose 6-phosphate + Orthophosphate; Phosphate; Phosphoric acid; Orthophosphoric acid in the cytosol. beta-D-Fructose 1,6-bisphosphate 1-phosphohydrolase (EC 3.1.3.11), encoded by AAF41456_pep_chromosome_ASM880v1_Chromosome_1078904_1079878__1_gene_NMB1060_transcript_AAF41456_gene_biotype_protein_coding_transcript_biotype_protein_coding_gene_symbol_fbp_description_fructose_1_6_bisphosphatase.
- ATP; Adenosine 5'-triphosphate + alpha-D-Glucose -> ADP; Adenosine 5'-diphosphate + alpha-D-Glucose 6-phosphate in the cytosol. ATP:alpha-D-glucose 6-phosphotransferase (EC 2.7.1.2), encoded by AAF41754_pep_chromosome_ASM880v1_Chromosome_1417557_1418543__1_gene_NMB1390_transcript_AAF41754_gene_biotype_protein_coding_transcript_biotype_protein_coding_gene_symbol_glk_description_glucokinase.
- D-Glucose 1-phosphate; alpha-D-Glucose 1-phosphate; Cori ester; D-Glucose alpha-1-phosphate <-> alpha-D-Glucose 6-phosphate in the cytosol. alpha-D-Glucose 1-phosphate 1,6-phosphomutase (EC 5.4.2.2), encoded by AAF41203_pep_chromosome_ASM880v1_Chromosome_817999_819381__1_gene_NMB0790_transcript_AAF41203_gene_biotype_protein_coding_transcript_biotype_protein_coding_gene_symbol_pgm_description_phosphoglucomutase.
- beta-D-Fructose 1,6-bisphosphate <-> Glycerone phosphate; Dihydroxyacetone phosphate; 3-Hydroxy-2-oxopropyl phosphate + D-Glyceraldehyde 3-phosphate; (2R)-2-Hydroxy-3-(phosphonooxy)-propanal; Glyceraldehyde 3-phosphate in the cytosol. beta-D-fructose-1,6-bisphosphate D-glyceraldehyde-3-phosphate-lyase (glycerone-phosphate-forming) (EC 4.1.2.13), encoded by AAF42203_pep_chromosome_ASM880v1_Chromosome_1974134_1975198_1_gene_NMB1869_transcript_AAF42203_gene_biotype_protein_coding_transcript_biotype_protein_coding_gene_symbol_cbbA_description_fructose_bisphosphate_aldolase.
- D-Glyceraldehyde 3-phosphate; (2R)-2-Hydroxy-3-(phosphonooxy)-propanal; Glyceraldehyde 3-phosphate <-> Glycerone phosphate; Dihydroxyacetone phosphate; 3-Hydroxy-2-oxopropyl phosphate in the cytosol. D-glyceraldehyde-3-phosphate aldose-ketose-isomerase (EC 5.3.1.1), encoded by AAF42221_pep_chromosome_ASM880v1_Chromosome_1990609_1991382_1_gene_NMB1887_transcript_AAF42221_gene_biotype_protein_coding_transcript_biotype_protein_coding_gene_symbol_tpiA_description_triosephosphate_isomerase.
- 2,3-Bisphospho-D-glycerate; 2,3-Diphospho-D-glycerate; D-Greenwald ester; DPG + Protein histidine; Protein L-histidine; [Protein]-L-histidine <-> 3-Phospho-D-glycerate; D-Glycerate 3-phosphate; 3-Phospho-(R)-glycerate; 3-Phosphoglycerate + Protein N(tau)-phospho-L-histidine; Protein N-tele-phospho-L-histidine; Protein N-tele-phosphohistidine in the cytosol. 2,3-bisphospho-D-glycerate 2-phosphohydrolase (EC 5.4.2.11), encoded by AAF41956_pep_chromosome_ASM880v1_Chromosome_1664344_1665027__1_gene_NMB1604_transcript_AAF41956_gene_biotype_protein_coding_transcript_biotype_protein_coding_gene_symbol_gpm_description_phosphoglycerate_mutase.
- 2-Phospho-D-glycerate; D-Glycerate 2-phosphate; 2-Phospho-(R)-glycerate <-> 3-Phospho-D-glycerate; D-Glycerate 3-phosphate; 3-Phospho-(R)-glycerate; 3-Phosphoglycerate in the cytosol. D-phosphoglycerate 2,3-phosphomutase (EC 5.4.2.11), encoded by AAF41956_pep_chromosome_ASM880v1_Chromosome_1664344_1665027__1_gene_NMB1604_transcript_AAF41956_gene_biotype_protein_coding_transcript_biotype_protein_coding_gene_symbol_gpm_description_phosphoglycerate_mutase.
- alpha-D-Glucose <-> beta-D-Glucose; beta-D-Glucopyranose in the cytosol. D-glucose 1-epimerase (EC 5.1.3.3), encoded by AAF40829_pep_chromosome_ASM880v1_Chromosome_392024_393034_1_gene_NMB0389_transcript_AAF40829_gene_biotype_protein_coding_transcript_biotype_protein_coding_gene_symbol_galM_description_aldose_1_epimerase.

Genes: AAF41716_pep_chromosome_ASM880v1_Chromosome_1359205_1361868_1_gene_NMB1341_transcript_AAF41716_gene_biotype_protein_coding_transcript_biotype_protein_coding_gene_symbol_pdhA_description_pyruvate_dehydrogenase__E1_component, AAF41929_pep_chromosome_ASM880v1_Chromosome_1637373_1637864__1_gene_NMB1576_transcript_AAF41929_gene_biotype_protein_coding_transcript_biotype_protein_coding_gene_symbol_ilvH_description_acetolactate_synthase_III__small_subunit, AAF41930_pep_chromosome_ASM880v1_Chromosome_1637875_1639602__1_gene_NMB1577_transcript_AAF41930_gene_biotype_protein_coding_transcript_biotype_protein_coding_gene_symbol_ilvI_description_acetolactate_synthase_III__large_subunit, AAF41044_pep_chromosome_ASM880v1_Chromosome_649093_651477__1_gene_NMB0618_transcript_AAF41044_gene_biotype_protein_coding_transcript_biotype_protein_coding_gene_symbol_ppsA_description_phosphoenolpyruvate_synthase, AAF40552_pep_chromosome_ASM880v1_Chromosome_101492_102964__1_gene_NMB0089_transcript_AAF40552_gene_biotype_protein_coding_transcript_biotype_protein_coding_gene_symbol_pykA_description_pyruvate_kinase_II, AAF41661_pep_chromosome_ASM880v1_Chromosome_1301209_1302495_1_gene_NMB1285_transcript_AAF41661_gene_biotype_protein_coding_transcript_biotype_protein_coding_gene_symbol_eno_description_enolase, AAF41679_pep_chromosome_ASM880v1_Chromosome_1321440_1322576_1_gene_NMB1304_transcript_AAF41679_gene_biotype_protein_coding_transcript_biotype_protein_coding_description_alcohol_dehydrogenase__class_III, AAF40975_pep_chromosome_ASM880v1_Chromosome_570557_571603__1_gene_NMB0546_transcript_AAF40975_gene_biotype_protein_coding_transcript_biotype_protein_coding_gene_symbol_adhP_description_alcohol_dehydrogenase__propanol_preferring, AAF41203_pep_chromosome_ASM880v1_Chromosome_817999_819381__1_gene_NMB0790_transcript_AAF41203_gene_biotype_protein_coding_transcript_biotype_protein_coding_gene_symbol_pgm_description_phosphoglucomutase, AAF42221_pep_chromosome_ASM880v1_Chromosome_1990609_1991382_1_gene_NMB1887_transcript_AAF42221_gene_biotype_protein_coding_transcript_biotype_protein_coding_gene_symbol_tpiA_description_triosephosphate_isomerase, AAF40664_pep_chromosome_ASM880v1_Chromosome_207302_208333__1_gene_NMB0207_transcript_AAF40664_gene_biotype_protein_coding_transcript_biotype_protein_coding_gene_symbol_gapA_1_description_glyceraldehyde_3_phosphate_dehydrogenase, AAF42467_pep_chromosome_ASM880v1_Chromosome_2268201_2269205__1_gene_NMB2159_transcript_AAF42467_gene_biotype_protein_coding_transcript_biotype_protein_coding_gene_symbol_gapA_2_description_glyceraldehyde_3_phosphate_dehydrogenase, AAF42203_pep_chromosome_ASM880v1_Chromosome_1974134_1975198_1_gene_NMB1869_transcript_AAF42203_gene_biotype_protein_coding_transcript_biotype_protein_coding_gene_symbol_cbbA_description_fructose_bisphosphate_aldolase, AAF40489_pep_chromosome_ASM880v1_Chromosome_6281_7492__1_gene_NMB0010_transcript_AAF40489_gene_biotype_protein_coding_transcript_biotype_protein_coding_gene_symbol_pgk_description_phosphoglycerate_kinase, AAF41956_pep_chromosome_ASM880v1_Chromosome_1664344_1665027__1_gene_NMB1604_transcript_AAF41956_gene_biotype_protein_coding_transcript_biotype_protein_coding_gene_symbol_gpm_description_phosphoglycerate_mutase, AAF41754_pep_chromosome_ASM880v1_Chromosome_1417557_1418543__1_gene_NMB1390_transcript_AAF41754_gene_biotype_protein_coding_transcript_biotype_protein_coding_gene_symbol_glk_description_glucokinase, AAF40829_pep_chromosome_ASM880v1_Chromosome_392024_393034_1_gene_NMB0389_transcript_AAF40829_gene_biotype_protein_coding_transcript_biotype_protein_coding_gene_symbol_galM_description_aldose_1_epimerase, AAF41717_pep_chromosome_ASM880v1_Chromosome_1362017_1363624_1_gene_NMB1342_transcript_AAF41717_gene_biotype_protein_coding_transcript_biotype_protein_coding_gene_symbol_aceF_description_pyruvate_dehydrogenase__E2_component__dihydrolipoamide_acetyltransferase, AAF40777_pep_chromosome_ASM880v1_Chromosome_342515_344158_1_gene_NMB0334_transcript_AAF40777_gene_biotype_protein_coding_transcript_biotype_protein_coding_gene_symbol_pgi_1_description_glucose_6_phosphate_isomerase, AAF41752_pep_chromosome_ASM880v1_Chromosome_1414892_1416538__1_gene_NMB1388_transcript_AAF41752_gene_biotype_protein_coding_transcript_biotype_protein_coding_gene_symbol_pgi_2_description_glucose_6_phosphate_isomerase, AAF41456_pep_chromosome_ASM880v1_Chromosome_1078904_1079878__1_gene_NMB1060_transcript_AAF41456_gene_biotype_protein_coding_transcript_biotype_protein_coding_gene_symbol_fbp_description_fructose_1_6_bisphosphatase, AAF41363_pep_chromosome_ASM880v1_Chromosome_972139_973572_1_gene_NMB0957_transcript_AAF41363_gene_biotype_protein_coding_transcript_biotype_protein_coding_gene_symbol_lpdA1_description_2_oxoglutarate_dehydrogenase__E3_component__lipoamide_dehydrogenase, AAF41719_pep_chromosome_ASM880v1_Chromosome_1364173_1365957_1_gene_NMB1344_transcript_AAF41719_gene_biotype_protein_coding_transcript_biotype_protein_coding_gene_symbol_lpdA2_description_pyruvate_dehydrogenase__E3_component__lipoamide_dehydrogenase